iIT341_min_medI_gpr (pvilaca/metabolicmodels): Tryptophan Biosynthesis
Organism: Helicobacter pylori 26695
5 reactions and 5 genes.

1. anthranilate synthase (ANS), EC 4.1.3.27
   chorismate + L-Glutamine → Anthranilate + L-Glutamate + H+ + Pyruvate  (cytosol)
   Genes: HP1282 and HP1281

2. anthranilate phosphoribosyltransferase (ANPRT), EC 2.4.2.18
   Anthranilate + 5-Phospho-alpha-D-ribose 1-diphosphate → Diphosphate + N-(5-Phospho-D-ribosyl)anthranilate  (cytosol)
   Genes: HP1280

3. tryptophan synthase (indoleglycerol phosphate) (TRPS1), EC 4.2.1.20
   C'-(3-Indolyl)-glycerol 3-phosphate + L-Serine → Glyceraldehyde 3-phosphate + H2O + L-Tryptophan  (cytosol)
   Genes: HP1277 and HP1278

4. tryptophan synthase (indoleglycerol phosphate) (TRPS3), EC 4.1.2.8, 4.2.1.20
   C'-(3-Indolyl)-glycerol 3-phosphate → Glyceraldehyde 3-phosphate + Indole  (cytosol)
   Genes: HP1277 and HP1278

5. tryptophan synthase (indole) (TRPS2), EC 4.2.1.122, 4.2.1.20
   Indole + L-Serine → H2O + L-Tryptophan  (cytosol)
   Genes: HP1277 and HP1278